AGORA2 Escherichia coli EC4402: Galactose metabolism
Organism: Escherichia coli EC4402
15 reactions and 21 genes.

reaction | equation | compartment | EC | gene rule | PMID
2-dehydro-3-deoxy-6-phosphogalactonate aldolase | 2-Dehydro-3-deoxy-D-galactonate 6-phosphate <-> Glyceraldehyde 3-phosphate + Pyruvate | cytosol | 4.1.2.21 | ECEC4402_RS21340 | -
Tagatose-bisphosphate aldolase | D-Tagatose 1,6-biphosphate <-> Dihydroxyacetone phosphate + Glyceraldehyde 3-phosphate | cytosol | 4.1.2.40 | ECEC4402_RS21745 | -
galactose-6-phosphate isomerase | 6-Phospho-D-galactose <-> D-Tagatose 6-phosphate | cytosol | 5.3.1.26 | WP_000151715.1 or ECEC4402_RS00950 | -
Galactitol-1-phosphate dehydrogenase | Galactitol 1-phosphate + Nicotinamide adenine dinucleotide <-> proton + Nicotinamide adenine dinucleotide - reduced + D-Tagatose 6-phosphate | cytosol | 1.1.1.251 | (WP_000844219.1 or ECEC4402_RS15515) or (WP_000844219.1 or ECEC4402_RS15515) | -
galactitol-1-phosphate:NAD+ oxidoreductase | Galactitol 1-phosphate + Nicotinamide adenine dinucleotide <-> L-Tagatose 6-phosphate + Nicotinamide adenine dinucleotide - reduced | cytosol | - | WP_000844219.1 or ECEC4402_RS15515 | -
3-Ketolactose galactohydrolase | 3-Ketolactose + Water <-> 3-Keto-beta-D-galactose + beta D-glucose | cytosol | - | WP_000177947.1 or ECEC4402_RS02755 | -
b-galactosidase | Water + Lactose -> D-Galactose + D-glucose | cytosol | 3.2.1.23 | (ECEC4402_RS02755 or WP_000177947.1) or (WP_000177947.1 or ECEC4402_RS02755) | -
D-Galactose:NAD+ 1-oxidoreductase | D-Galactose + proton + Nicotinamide adenine dinucleotide - reduced <-> galactitol + Nicotinamide adenine dinucleotide | cytosol | - | WP_001186359.1 | -
D-Galactose:NADP+ 1-Oxidoreductase | D-Galactose + proton + Nicotinamide adenine dinucleotide phosphate - reduced <-> galactitol + Nicotinamide adenine dinucleotide phosphate | cytosol | 1.1.1.21 | WP_001186359.1 | -
Galactokinase | ATP + D-Galactose -> ADP + D-galactopyranose 1-phosphate + proton | cytosol | 2.7.1.6 | ECEC4402_RS04840 or WP_000053415.1 | -
Galactose-1-Phosphate Uridylyltransferase | D-galactopyranose 1-phosphate + proton + UTP <-> Diphosphate + UDP-D-galactose(2-) | cytosol | 2.7.7.10, 2.7.7.64 | ECEC4402_RS04845 or WP_000191541.1 | -
UDPglucose 4-Epimerase | UDPglucose <-> UDP-D-galactose(2-) | cytosol | 5.1.3.2 | WP_001265448.1 or ECEC4402_RS15055 or ECEC4402_RS04850 | -
UDPglucose-Hexose-1-Phosphate Uridylyltransferase | D-galactopyranose 1-phosphate + UDPglucose <-> D-Glucose 1-phosphate + UDP-D-galactose(2-) | cytosol | 2.7.7.12 | - | -
UTP-Glucose-1-Phosphate Uridylyltransferase | D-Glucose 1-phosphate + proton + UTP <-> Diphosphate + UDPglucose | cytosol | 2.7.7.9 | ECEC4402_RS09470 or WP_000718995.1 or ECEC4402_RS15050 or WP_000183060.1 | -
1,4-Lactone hydroxyacylhydrolase | 1,4-Lactone + Water <-> 4-Hydroxyacid + proton | cytosol | - | WP_000635546.1 | -